One subsystem of BiGGr 562_61465, a genome-scale metabolic model of Escherichia coli (genome 562.61465): 26 reactions and 21 genes.
The model file names no subsystems; reactions are grouped by the subsystem or pathway that their identifiers have in BiGG, VMH, KEGG or MetaCyc, so a group may be only a fragment of its pathway.

- (S)-dihydroorotate + H2O <-> N-carbamoyl-L-aspartate(2-) + hydron in the cytosol. dihydroorotase (EC 3.5.2.3), encoded by HJDMNIBI_01646. Rhea 24296.
- hydron + orotidine 5'-phosphate(3-) -> CO2 + uridine 5'-monophosphate(2-) in the cytosol. orotidine-5'-phosphate decarboxylase (EC 4.1.1.23), encoded by HJDMNIBI_01941. Rhea 11596.
- guanosine 5'-monophosphate(2-) + 2 hydron + NADPH(4-) -> IMP(2-) + NADP(3-) + ammonium in the cytosol. GMP reductase (EC 1.7.1.7), encoded by HJDMNIBI_00603. Rhea 17185.
- H2O + IMP(2-) <-> 5-formamido-1-(5-phospho-D-ribosyl)imidazole-4-carboxamide(2-) in the cytosol. IMP cyclohydrolase (EC 2.1.2.3, 3.5.4.10), encoded by HJDMNIBI_00124. Rhea 18445.
- (6R)-10-formyltetrahydrofolate(2-) + 5-amino-1-(5-phospho-D-ribosyl)imidazole-4-carboxamide(2-) <-> 5-formamido-1-(5-phospho-D-ribosyl)imidazole-4-carboxamide(2-) + (6S)-5,6,7,8-tetrahydrofolate(2-) in the cytosol. phosphoribosylaminoimidazolecarboxamide formyltransferase (EC 2.1.2.3), encoded by HJDMNIBI_00124. Rhea 22192.
- (6R)-10-formyltetrahydrofolate(2-) + N(1)-(5-phospho-beta-D-ribosyl)glycinamide(1-) <-> N(2)-formyl-N(1)-(5-phospho-beta-D-ribosyl)glycinamide(2-) + hydron + (6S)-5,6,7,8-tetrahydrofolate(2-) in the cytosol. phosphoribosylglycinamide formyltransferase (EC 2.1.2.2), encoded by HJDMNIBI_03197. Rhea 15053.
- ATP(4-) + N(2)-formyl-N(1)-(5-phospho-beta-D-ribosyl)glycinamide(2-) + L-glutamine + H2O -> ADP(3-) + 2-formamido-N(1)-(5-O-phosphonato-beta-D-ribosyl)acetamidine + L-glutamate(1-) + hydron + phosphate in the cytosol. phosphoribosylformylglycinamidine synthase (EC 6.3.5.3), encoded by HJDMNIBI_03256. Rhea 17129.
- ATP(4-) + glycine + 5-phospho-beta-D-ribosylaminium(1-) <-> ADP(3-) + N(1)-(5-phospho-beta-D-ribosyl)glycinamide(1-) + hydron + phosphate in the cytosol. phosphoribosylglycinamide synthase (EC 6.3.4.13), encoded by HJDMNIBI_00123. Rhea 17453.
- ATP(4-) + formate + N(1)-(5-phospho-beta-D-ribosyl)glycinamide(1-) -> ADP(3-) + N(2)-formyl-N(1)-(5-phospho-beta-D-ribosyl)glycinamide(2-) + hydron + phosphate in the cytosol. GAR transformylase-T (EC 2.1.2, 2.1.2.-), encoded by HJDMNIBI_02527. Rhea 24829.
- H2O + IMP(2-) + NAD(1-) -> hydron + NADH(2-) + 5'-xanthylate(2-) in the cytosol. IMP dehydrogenase (EC 1.1.1.205), encoded by HJDMNIBI_03206. Rhea 11708.
- ATP(4-) + L-glutamine + H2O + 5'-xanthylate(2-) -> adenosine 5'-monophosphate(2-) + L-glutamate(1-) + guanosine 5'-monophosphate(2-) + 2 hydron + diphosphate(3-) in the cytosol. GMP synthase (EC 6.3.5.2), encoded by HJDMNIBI_03205. Rhea 11680.
- N(6)-(1,2-dicarboxylatoethyl)-AMP(4-) <-> adenosine 5'-monophosphate(2-) + fumarate(2-) in the cytosol. adenylsuccinate lyase (EC 4.3.2.2), encoded by HJDMNIBI_01714. Rhea 16853.
- SAICAR(4-) <-> 5-amino-1-(5-phospho-D-ribosyl)imidazole-4-carboxamide(2-) + fumarate(2-) in the cytosol. adenylosuccinate lyase (EC 4.3.2.2), encoded by HJDMNIBI_01714. Rhea 23920.
- (S)-dihydroorotate + fumarate(2-) -> orotate + succinate(2-) in the cytosol. Fumarate dependent DHORD (EC 1.3.98.1), no gene assigned. Rhea 30059.
- orotidine 5'-phosphate(3-) + diphosphate(3-) <-> orotate + 5-O-phosphonato-alpha-D-ribofuranosyl diphosphate(5-) in the cytosol. orotate phosphoribosyltransferase (EC 2.4.2.10), encoded by HJDMNIBI_04368. Rhea 10380.
- L-glutamine + H2O + 5-O-phosphonato-alpha-D-ribofuranosyl diphosphate(5-) -> L-glutamate(1-) + diphosphate(3-) + 5-phospho-beta-D-ribosylaminium(1-) in the cytosol. glutamine phosphoribosyldiphosphate amidotransferase (EC 2.4.2.14), encoded by HJDMNIBI_03024. Rhea 14905.
- ATP(4-) + ammonium + 5'-xanthylate(2-) -> adenosine 5'-monophosphate(2-) + guanosine 5'-monophosphate(2-) + 2 hydron + diphosphate(3-) in the cytosol. GMP synthase (EC 6.3.5.2), encoded by HJDMNIBI_03205. Rhea 18301.
- L-aspartate(1-) + GTP(4-) + IMP(2-) -> N(6)-(1,2-dicarboxylatoethyl)-AMP(4-) + GDP(3-) + 2 hydron + phosphate in the cytosol. adenylosuccinate synthase (EC 6.3.4.4), encoded by HJDMNIBI_00306. Rhea 15753.
- (S)-dihydroorotate + menaquinone-8 -> menaquinol-8 + orotate in the cytosol. dihydroorotic acid (menaquinone-8), encoded by HJDMNIBI_01524. Rhea 29199.
- 5-amino-1-(5-phosphonato-D-ribosyl)imidazole-4-carboxylate <-> 5-carboxylatoamino-1-(5-O-phosphonato-D-ribosyl)imidazole(3-) in the cytosol. phosphoribosylaminoimidazole carboxylase (mutase rxn) (EC 5.4.99.18), encoded by HJDMNIBI_01007. Rhea 13193.
- (S)-dihydroorotate + ubiquinone-8 -> orotate + ubiquinol-8 in the cytosol. dihydoorotic acid dehydrogenase (quinone8), encoded by HJDMNIBI_01524. Rhea 28687.
- ATP(4-) + L-glutamine + H2O + UTP(4-) -> ADP(3-) + CTP(4-) + L-glutamate(1-) + 2 hydron + phosphate in the cytosol. CTP synthase (glutamine) (EC 6.3.4.2), encoded by HJDMNIBI_03452. Rhea 26426.
- 5-amino-1-(5-phosphonato-D-ribosyl)imidazole-4-carboxylate + L-aspartate(1-) + ATP(4-) -> SAICAR(4-) + ADP(3-) + hydron + phosphate in the cytosol. phosphoribosylaminoimidazolesuccinocarboxamide synthase (EC 6.3.2.6), encoded by HJDMNIBI_03170. Rhea 22628.
- D-ribofuranose 5-phosphate(2-) + uracil <-> H2O + pseudouridine 5'-phosphate(2-) in the cytosol. yUMP synthetase, encoded by HJDMNIBI_02875. Rhea 18337.
- ATP(4-) + pseudouridine -> ADP(3-) + hydron + pseudouridine 5'-phosphate(2-) in the cytosol. pseudouridine kinase, encoded by HJDMNIBI_02876. Rhea 22448.
- N(epsilon)-(5'-guanylyl)-N(alpha)-acetyl-L-lysine methyl ester(1-) + H2O -> guanosine 5'-monophosphate(2-) + N(alpha)-acetyl-L-lysine methyl ester(1+) in the cytosol. Purine Nucleoside Phorphoramidase, encoded by HJDMNIBI_01686. Rhea 33395.

Subsystem: Purine and Pyrimidine Biosynthesis